Starch and sucrose metabolism in Gardnerella vaginalis
Subsystem of 2702.501 (emmamglass/bacterialvaginosis_interactions), a genome-scale metabolic model of Gardnerella vaginalis. It holds 12 reactions and 13 genes.
The model file names no subsystems; reactions are grouped by the subsystem or pathway that their identifiers have in BiGG, VMH, KEGG or MetaCyc, so a group may be only a fragment of its pathway.
Identifiers like gva:HMPREF0424_1298 are KEGG genes, often of other species, which seem to stand in for this genome's matching genes.

1. 1,4-alpha-D-Glucan:orthophosphate alpha-D-glucosyltransferase (rxn31426_c), EC 2.4.1.1
   Amylose + Glucose-1-phosphate <-> Starch + Phosphate  (cytosol)
   Genes: gva:HMPREF0424_1298 or gva:HMPREF0424_0023 or gva:HMPREF0424_0610 or gva:HMPREF0424_0251 or gvg:HMPREF0421_21227 or gva:HMPREF0424_1299

2. beta-D-Glucose 1-phosphate 1,6-phosphomutase (rxn01967_c), EC 5.4.2.6
   beta-D-Glucose 1-phosphate <-> beta-D-Glucose 6-phosphate  (cytosol)
   Genes: ten:LPB136_00685 or aarg:Aargi30884_05980

3. Maltose alpha-D-glucosylmutase (rxn15226_c), EC 5.4.99.16
   Maltose <-> TRHL  (cytosol)
   Genes: gva:HMPREF0424_1294

4. D-Glucoside glucohydrolase (rxn06403_c), EC 3.2.1.21
   D-Glucoside + H2O <-> ROH + D-Glucose  (cytosol)
   Genes: noa:BKM31_32915

5. 1,4-beta-D-Glucan glucohydrolase (rxn03488_c), EC 3.2.1.74
   H2O + Cellohexaose <-> D-Glucose + Cellopentaose  (cytosol)

6. 1,4-beta-D-Glucan glucohydrolase (rxn15428_c), EC 3.2.1.74
   Cellopentaose + H2O <-> Cellotetraose + ALPHA-D-GLUCOSE  (cytosol)

7. maltose glucohydrolase (rxn32595_c), EC 3.2.1.20
   H2O + Maltose <-> 2 ALPHA-D-GLUCOSE  (cytosol)
   Genes: gwc:GWCH70_0704

8. R06088 (rxn28256_c), EC 3.2.1.20, 3.2.1.26, 3.2.1.48
   H2O + Sucrose <-> ALPHA-D-GLUCOSE + FRUCTOSE  (cytosol)
   Genes: gwc:GWCH70_0704

9. Isomaltose 6-alpha-D-glucanohydrolase (rxn15233_c), EC 3.2.1.10
   Brachiose + H2O <-> beta-D-Glucose + ALPHA-D-GLUCOSE  (cytosol)
   Genes: gva:HMPREF0424_1332

10. Cellobiose Glucohydrolase (rxn33580_c), EC 3.2.1.21
   CELB + H2O <-> 2 beta-D-Glucose  (cytosol)
   Genes: noa:BKM31_32915

11. 1,4-beta-D-Glucan glucohydrolase (rxn15521_c), EC 3.2.1.74
   Celloheptaose + H2O <-> Cellohexaose + ALPHA-D-GLUCOSE  (cytosol)

12. Hexokinase (rxn38344_c), EC 2.7.1.1, 2.7.1.4
   FRUCTOSE + ATP <-> ADP + H+ + 6-O-phosphonato-beta-D-fructofuranose  (cytosol)
   Genes: gva:HMPREF0424_0462

Genes: gva:HMPREF0424_1298, gva:HMPREF0424_0023, gva:HMPREF0424_0610, gva:HMPREF0424_0251, gvg:HMPREF0421_21227, gva:HMPREF0424_1299, ten:LPB136_00685, aarg:Aargi30884_05980, gva:HMPREF0424_0462, gva:HMPREF0424_1294, noa:BKM31_32915, gwc:GWCH70_0704, gva:HMPREF0424_1332